fatty acid biosynthesis initiation (type I) in [Clostridium] innocuum
Subsystem of I46 (AGStecher/OMM12-Resource), a genome-scale metabolic model of [Clostridium] innocuum. It holds 35 reactions and 7 genes.

1. Acetyl-CoA:carbon-dioxide ligase (ADP-forming) (rxn00533_c0), EC 6.4.1.2
   ATP + Acetyl-CoA + H2CO3 => Phosphate + H+ + ADP + Malonyl-CoA  (cytosol)
   Genes: QQR25548_1 and QQR25549_1

2. Malonyl-CoA:[acyl-carrier-protein] S-malonyltransferase (rxn05465_c0), EC 2.3.1.86
   Malonyl-CoA + ACP => CoA + Malonyl-acyl-carrierprotein-  (cytosol)
   Genes: QQR25550_1 or QQR25553_1 or QQR25554_1

3. Octanoyl-[acyl-carrier protein]:malonyl-[acyl-carrier-protein] C-acyltransferase (decarboxylating) (rxn05343_c0), EC 2.3.1.179, 2.3.1.41
   H+ + Octanoyl-ACP + Malonyl-acyl-carrierprotein- => CO2 + 3-oxodecanoyl-acp + ACP  (cytosol)
   Genes: QQR25550_1 or QQR25554_1 or QQR25555_1

4. (3R)-3-Hydroxydecanoyl-[acyl-carrier-protein]:NADP+ oxidoreductase (rxn05338_c0), EC 2.3.1.86
   H+ + NADPH + 3-oxodecanoyl-acp => NADP + (R)-3-Hydroxydecanoyl-[acyl-carrier protein]  (cytosol)
   Genes: QQR25550_1 or QQR25554_1

5. (3R)-3-Hydroxybutanoyl-[acyl-carrier-protein] hydro-lyase (rxn05333_c0), EC 2.3.1.86
   (R)-3-Hydroxydecanoyl-[acyl-carrier protein] <=> H2O + (2E)-Decenoyl-[acp]  (cytosol)
   Genes: QQR25550_1 or QQR25554_1

6. Decanoyl-[acyl-carrier protein]:malonyl-CoA C-acyltransferase(decarboxylating, oxoacyl- and enoyl-reducing) (rxn05327_c0), EC 1.3.1.9
   H+ + NADH + (2E)-Decenoyl-[acp] => NAD + Decanoyl-ACP  (cytosol)
   Genes: QQR25550_1 or QQR25551_1 or QQR25554_1

7. Decanoyl-[acyl-carrier protein]:malonyl-[acyl-carrier-protein] C-acyltransferase (decarboxylating) (rxn05348_c0), EC 2.3.1.179, 2.3.1.41
   H+ + Decanoyl-ACP + Malonyl-acyl-carrierprotein- => CO2 + 3-oxododecanoyl-acp + ACP  (cytosol)
   Genes: QQR25550_1 or QQR25554_1 or QQR25555_1

8. (3R)-3-Hydroxydodecanoyl-[acyl-carrier-protein]:NADP+ oxidoreductase (rxn05340_c0), EC 2.3.1.86
   NADP + D-3-Hydroxydodecanoyl-[acp] <=> H+ + NADPH + 3-oxododecanoyl-acp  (cytosol)
   Genes: QQR25550_1 or QQR25554_1

9. acetyl-CoA:[acyl-carrier-protein] S-acetyltransferase (rxn05349_c0), EC 2.3.1.180
   Acetyl-CoA + ACP <=> CoA + Acetyl-ACP  (cytosol)
   Genes: QQR25550_1 or QQR25554_1

10. Acyl-[acyl-carrier-protein]:malonyl-[acyl-carrier-protein] C-acyltransferase (decarboxylating) (rxn05347_c0), EC 2.3.1.179, 2.3.1.41
   H+ + Malonyl-acyl-carrierprotein- + Acetyl-ACP => CO2 + Acetoacetyl-ACP + ACP  (cytosol)
   Genes: QQR25550_1 or QQR25554_1 or QQR25555_1

11. (3R)-3-Hydroxybutanoyl-[acyl-carrier protein]:NADP+ oxidoreductase (rxn05339_c0), EC 2.3.1.86
   NADP + (R)-3-Hydroxybutanoyl-[acyl-carrier protein] <=> H+ + NADPH + Acetoacetyl-ACP  (cytosol)
   Genes: QQR25550_1 or QQR25554_1

12. Decanoyl-[acyl-carrier protein]:malonyl-CoA C-acyltransferase(decarboxylating, oxoacyl- and enoyl-reducing and thioester-hydrolysing) (rxn05356_c0), EC 2.3.1.86, 2.3.1.85
   H+ + NADPH + (2E)-Decenoyl-[acp] => NADP + Decanoyl-ACP  (cytosol)
   Genes: QQR25554_1

13. Tetradecanoyl-[acyl-carrier protein]:malonyl-[acyl-carrier-protein] C-acyltransferase (decarboxylating) (rxn05344_c0), EC 2.3.1.179, 2.3.1.41
   H+ + Myristoyl-ACP + Malonyl-acyl-carrierprotein- => CO2 + 3-oxohexadecanoyl-acp + ACP  (cytosol)
   Genes: QQR25550_1 or QQR25554_1 or QQR25555_1

14. (3R)-3-Hydroxypalmitoyl-[acyl-carrier-protein]:NADP+ oxidoreductase (rxn05336_c0), EC 2.3.1.86
   NADP + R-3-hydroxypalmitoyl-acyl-carrierprotein- <=> H+ + NADPH + 3-oxohexadecanoyl-acp  (cytosol)
   Genes: QQR25550_1 or QQR25554_1

15. dodecanoyl-[acyl-carrier-protein]:malonyl-[acyl-carrier-protein] C-acyltransferase (decarboxylating) (rxn05345_c0), EC 2.3.1.179, 2.3.1.41
   H+ + Dodecanoyl-ACP + Malonyl-acyl-carrierprotein- => CO2 + 3-oxotetradecanoyl-acp + ACP  (cytosol)
   Genes: QQR25550_1 or QQR25554_1 or QQR25555_1

16. (3R)-3-Hydroxytetradecanoyl-[acyl-carrier-protein]:NADP+ oxidoreductase (rxn05342_c0), EC 2.3.1.86
   NADP + HMA <=> H+ + NADPH + 3-oxotetradecanoyl-acp  (cytosol)
   Genes: QQR25550_1 or QQR25554_1

17. butyryl-[acyl-carrier protein]:malonyl-[acyl-carrier-protein] C-acyltransferase (decarboxylating) (rxn05346_c0), EC 2.3.1.179, 2.3.1.41
   H+ + Butyryl-ACP + Malonyl-acyl-carrierprotein- => CO2 + 3-Oxohexanoyl-[acp] + ACP  (cytosol)
   Genes: QQR25550_1 or QQR25554_1 or QQR25555_1

18. (3R)-3-Hydroxyhexanoyl-[acyl-carrier-protein]:NADP+ oxidoreductase (rxn05337_c0), EC 2.3.1.86
   NADP + D-3-Hydroxyhexanoyl-[acp] <=> H+ + NADPH + 3-Oxohexanoyl-[acp]  (cytosol)
   Genes: QQR25550_1 or QQR25554_1

19. hexanoyl-[acyl-carrier protein]:malonyl-[acyl-carrier-protein] C-acyltransferase (decarboxylating) (rxn05350_c0), EC 2.3.1.179, 2.3.1.41
   H+ + Hexanoyl-ACP + Malonyl-acyl-carrierprotein- => CO2 + 3-oxooctanoyl-acp + ACP  (cytosol)
   Genes: QQR25550_1 or QQR25554_1 or QQR25555_1

20. (3R)-3-Hydroxyoctanoyl-[acyl-carrier-protein]:NADP+ oxidoreductase (rxn05341_c0), EC 2.3.1.86
   NADP + (R)-3-Hydroxyoctanoyl-[acyl-carrier protein] <=> H+ + NADPH + 3-oxooctanoyl-acp  (cytosol)
   Genes: QQR25550_1 or QQR25554_1

21. Butyryl-[acyl-carrier protein]:malonyl-CoA C-acyltransferase(decarboxylating, oxoacyl- and enoyl-reducing) (rxn05322_c0), EC 1.3.1.9
   H+ + NADH + But-2-enoyl-[acyl-carrier protein] => NAD + Butyryl-ACP  (cytosol)
   Genes: QQR25550_1 or QQR25551_1 or QQR25554_1

22. Dodecanoyl-[acyl-carrier protein]:malonyl-CoA C-acyltransferase(decarboxylating, oxoacyl- and enoyl-reducing) (rxn05324_c0), EC 1.3.1.9
   H+ + NADH + (2E)-Dodecenoyl-[acp] => NAD + Dodecanoyl-ACP  (cytosol)
   Genes: QQR25550_1 or QQR25551_1 or QQR25554_1

23. (3R)-3-Hydroxybutanoyl-[acyl-carrier-protein] hydro-lyase (rxn05330_c0), EC 2.3.1.86
   D-3-Hydroxyhexanoyl-[acp] <=> H2O + (2E)-Hexenoyl-[acp]  (cytosol)
   Genes: QQR25550_1 or QQR25554_1

24. Hexanoyl-[acyl-carrier protein]:malonyl-CoA C-acyltransferase(decarboxylating, oxoacyl- and enoyl-reducing) (rxn05326_c0), EC 1.3.1.9
   H+ + NADH + (2E)-Hexenoyl-[acp] => NAD + Hexanoyl-ACP  (cytosol)
   Genes: QQR25550_1 or QQR25551_1 or QQR25554_1

25. Hexanoyl-[acyl-carrier protein]:oxoacyl- and enoyl-reducing and thioester-hydrolysing) (rxn05357_c0), EC 2.3.1.86, 2.3.1.85
   H+ + NADPH + (2E)-Hexenoyl-[acp] => NADP + Hexanoyl-ACP  (cytosol)
   Genes: QQR25551_1 or QQR25554_1

26. (3R)-3-Hydroxypalmitoyl-[acyl-carrier-protein] hydro-lyase (rxn05332_c0), EC 2.3.1.86
   R-3-hydroxypalmitoyl-acyl-carrierprotein- <=> H2O + (2E)-Hexadecenoyl-[acp]  (cytosol)
   Genes: QQR25550_1 or QQR25554_1

27. Hexadecanoyl-[acyl-carrier protein]:malonyl-CoA C-acyltransferase(decarboxylating, oxoacyl- and enoyl-reducing) (rxn05328_c0), EC 1.3.1.9
   H+ + NADH + (2E)-Hexadecenoyl-[acp] => NAD + hexadecanoyl-acp  (cytosol)
   Genes: QQR25550_1 or QQR25551_1 or QQR25554_1

28. Hexadecanoyl-[acyl-carrier protein:malonyl-CoA C-acyltransferase(decarboxylating, oxoacyl- and enoyl-reducing and thioester-hydrolysing) (rxn05354_c0), EC 2.3.1.86, 2.3.1.85
   H+ + NADPH + (2E)-Hexadecenoyl-[acp] => NADP + hexadecanoyl-acp  (cytosol)
   Genes: QQR25554_1

29. (3R)-3-Hydroxybutanoyl-[acyl-carrier-protein] hydro-lyase (rxn05334_c0), EC 2.3.1.86
   (R)-3-Hydroxyoctanoyl-[acyl-carrier protein] => H2O + (2E)-Octenoyl-[acp]  (cytosol)
   Genes: QQR25550_1 or QQR25554_1

30. Octanoyl-[acyl-carrier protein]:malonyl-CoA C-acyltransferase(decarboxylating, oxoacyl- and enoyl-reducing) (rxn05325_c0), EC 1.3.1.9
   H+ + NADH + (2E)-Octenoyl-[acp] => NAD + Octanoyl-ACP  (cytosol)
   Genes: QQR25550_1 or QQR25551_1 or QQR25554_1

31. Octanoyl-[acyl-carrier protein]:malonyl-CoA C-acyltransferase(decarboxylating, oxoacyl- and enoyl-reducing and thioester-hydrolysing) (rxn05352_c0), EC 2.3.1.86, 2.3.1.85
   H+ + NADPH + (2E)-Octenoyl-[acp] => NADP + Octanoyl-ACP  (cytosol)
   Genes: QQR25551_1 or QQR25554_1

32. (3R)-3-Hydroxypalmitoyl-[acyl-carrier-protein] hydro-lyase (rxn05335_c0), EC 2.3.1.86
   HMA <=> H2O + (2E)-Tetradecenoyl-[acp]  (cytosol)
   Genes: QQR25550_1 or QQR25554_1

33. Tetradecanoyl-[acyl-carrier protein]:malonyl-CoA C-acyltransferase(decarboxylating, oxoacyl- and enoyl-reducing) (rxn05323_c0), EC 1.3.1.9
   H+ + NADH + (2E)-Tetradecenoyl-[acp] => NAD + Myristoyl-ACP  (cytosol)
   Genes: QQR25550_1 or QQR25551_1 or QQR25554_1

34. Tetradecanoyl-[acyl-carrier protein]:malonyl-CoA C-acyltransferase(decarboxylating, oxoacyl- and enoyl-reducing and thioester-hydrolysing) (rxn05351_c0), EC 2.3.1.86, 2.3.1.85
   H+ + NADPH + (2E)-Tetradecenoyl-[acp] => NADP + Myristoyl-ACP  (cytosol)
   Genes: QQR25554_1

35. Dodecanoyl-[acyl-carrier protein]: malonyl-CoA C-acyltransferase(decarboxylating, oxoacyl- and enoyl-reducing and thioester-hydrolysing) (rxn05355_c0), EC 2.3.1.86, 2.3.1.85
   H+ + NADPH + (2E)-Dodecenoyl-[acp] => NADP + Dodecanoyl-ACP  (cytosol)
   Genes: QQR25551_1 or QQR25554_1